Alanine and aspartate metabolism in Haemophilus parainfluenzae T3T1
Subsystem of AGORA 1.03 Haemophilus parainfluenzae T3T1, a genome-scale metabolic model of Haemophilus parainfluenzae T3T1. It holds 9 reactions and 9 genes.

- L-alanine <=> D-alanine in the cytosol. Alanine Racemase (EC 5.1.1.1), encoded by 862965.3.peg.1505.
- 2 D-alanine + ATP => ADP + D-Alanyl-D-alanine + H+ + phosphate in the cytosol. D-alanine--D-alanine ligase (EC 6.3.2.4), encoded by unknown gene.
- N(omega)-(L-Arginino)succinate <=> L-argininium(1+) + Fumarate in the cytosol. Argininosuccinate Lyase (EC 4.3.2.1), encoded by 862965.3.peg.202.
- L-aspartate(1-) + ATP + L-citrulline <=> AMP + N(omega)-(L-Arginino)succinate + H+ + Diphosphate in the cytosol. argininosuccinate synthase, reversible, encoded by 862965.3.peg.1908.
- L-aspartate(1-) + ATP + Ammonium => AMP + L-asparagine + H+ + Diphosphate in the cytosol. asparagine synthetase (EC 6.3.1.1, 6.3.5.4), encoded by 862965.3.peg.765.
- L-aspartate(1-) + ATP + Ammonium <=> ADP + L-asparagine + H+ + phosphate in the cytosol. L Aspartate ammonia ligase ADP forming, encoded by g.3441.peg.1161.
- L-asparagine + H2O => L-aspartate(1-) + Ammonium in the cytosol. L-Asparagine Amidohydrolase / Cyanoamino Acid Metabolism / Nitrogen Metabolism Ec:3.5.1.1 Ec:3.5.1.38, encoded by 862965.3.peg.622.
- L-aspartate(1-) => Fumarate + Ammonium in the cytosol. L-aspartase (EC 4.3.1.1), encoded by 862965.3.peg.1134 or 862965.3.peg.1462.
- 2-Oxoglutarate + L-aspartate(1-) <=> L-glutamate(1-) + Oxaloacetate in the cytosol. Aspartate Transaminase (EC 2.6.1.1), encoded by 862965.3.peg.1663.